One subsystem of AGORA2 Escherichia coli MP021017 5, a genome-scale metabolic model of Escherichia coli MP021017 5, version 2.01: 44 reactions and 70 genes.

reaction | equation | compartment | EC | gene rule | PMID
1-Pyrroline-4-hydroxy-2-carboxylate aminohydrolase (decyclizing) | 1-Pyrroline-4-hydroxy-2-carboxylate + Water + proton <-> 2,5-Dioxopentanoate + Ammonium | cytosol | 3.5.4.22 | ECMP0210175_RS01735 | -
5-deoxyadenosine nuclosidase | 5-Deoxyadenosine + Water -> 5-deoxyribose + Adenine | cytosol | - | - | -
Trans-aconitate methyltransferase | trans-Aconitate + S-Adenosyl-L-methionine -> E-3-carboxy-2-pentenedioate 6-methyl ester + S-Adenosyl-L-homocysteine | cytosol | 2.1.1.144 | WP_001409682.1 or ECMP0210175_RS08440 | -
S-Adenosyl-L-methionine:[myelin-basic-protein]-arginine N-omega methyltransferase | S-Adenosyl-L-methionine + [Myeline basic protein] L-arginine <-> S-Adenosyl-L-homocysteine + proton + [Myeline basic protein] N(omega)-methyl-L-arginine | cytosol | - | WP_001722046.1 | -
acetylornithine transaminase | N(2)-acetyl-L-ornithine + 2-Oxoglutarate <-> 2-acetamido-5-oxopentanoate + L-glutamate | cytosol | 2.6.1.11 | 1116061.3.4458_7.peg | -
glutamate 5-kinase | ATP + L-glutamate -> ADP + L-Glutamate 5-phosphate | cytosol | 2.7.2.11 | 1116061.3.481.peg | -
Glutamate-5-semialdehyde dehydrogenase, reversible | L-Glutamate 5-phosphate + proton + Nicotinamide adenine dinucleotide phosphate - reduced <-> L-Glutamate 5-semialdehyde + Nicotinamide adenine dinucleotide phosphate + hydrogenphosphate | cytosol | 1.2.1.41 | 1116061.3.480.peg | -
ornithine transacetylase | N(2)-acetyl-L-ornithine + L-glutamate <-> N-acetyl-L-glutamate(2-) + Ornithine | cytosol | 2.3.1.35 | 1116061.3.4457_17.peg | -
acetylglutamate kinase | N-acetyl-L-glutamate(2-) + ATP -> N-acetyl-L-gamma-glutamyl phosphate(3-) + ADP | cytosol | 2.7.2.8 | (ECMP0210175_RS22290 or WP_001295507.1) or (ECMP0210175_RS22290 or WP_001295507.1) | -
L-Arginine:glycine amidinotransferase | 4-Aminobutanoate + L-arginine <-> 4-Guanidinobutanoate + Ornithine | cytosol | - | ECMP0210175_RS22225 or WP_000130189.1 or ECMP0210175_RS04400 or ECMP0210175_RS00240 or ECMP0210175_RS13490 or WP_001410759.1 | -
4-Guanidinobutanoate amidinohydrolase | 4-Guanidinobutanoate + Water <-> 4-Aminobutanoate + Urea | cytosol | - | ECMP0210175_RS01360 or WP_001687233.1 | -
Adenosylmethionine Decarboxylase | S-Adenosyl-L-methionine + proton -> S-Adenosylmethioninamine + Carbon dioxide | cytosol | 4.1.1.50 | ECMP0210175_RS00810 | -
allophanate hydrolase | Allophanate + Water + 3 proton -> 2 Carbon dioxide + 2 Ammonium | cytosol | 3.5.1.54 | ECMP0210175_RS03235 and ECMP0210175_RS03230 | -
amidase | 4-Guanidinobutanamide + Water -> 4-Guanidinobutanoate + Ammonium | cytosol | 3.5.1.4 | ECMP0210175_RS02470 | -
amidase | Water + 2-Phenylacetamide -> Ammonium + phenylacetate | cytosol | 3.5.1.4 | ECMP0210175_RS02470 | -
amidase | Acetamide + Water -> Acetate + Ammonium | cytosol | 3.5.1.4 | ECMP0210175_RS02470 | -
amidase | Acrylamide + Water -> acrylate + Ammonium | cytosol | 3.5.1.4 | ECMP0210175_RS02470 | -
arginine decarboxylase | L-arginine + proton -> agmatinium(2+) + Carbon dioxide | cytosol | 4.1.1.19 | ECMP0210175_RS23040 or ECMP0210175_RS16390 or (WP_001295380.1 or WP_001615457.1) | -
agmatinase | agmatinium(2+) + Water -> Putrescine + Urea | cytosol | 3.5.3.11 | WP_000105566.1 or ECMP0210175_RS16380 | -
Spermidine:putrescine 4-aminobutyltransferase | Putrescine + Spermidine <-> trimethylenediaminium + Homospermidine | cytosol | - | ECMP0210175_RS22180 or WP_001295694.1 | -
Putrescine:putrescine 4-aminobutyltransferase (ammonia-forming) | 2 Putrescine <-> Homospermidine + Ammonium | cytosol | - | WP_001295694.1 or ECMP0210175_RS22180 | -
Putrescine Transaminase | 2-Oxoglutarate + Putrescine -> 4-Aminobutanal + L-glutamate | cytosol | 2.6.1.29 | WP_001687957.1 or ECMP0210175_RS17455 | -
Arginine racemase | L-arginine <-> D-arginine | cytosol | - | ECMP0210175_RS21660 or ECMP0210175_RS13300 | -
Arginine succinyltransferase | L-arginine + Succinyl-CoA -> Coenzyme A + proton + N2-Succinyl-L-arginine | cytosol | 2.3.1.109 | WP_001494181.1 or ECMP0210175_RS09990 | -
Succinylarginine dihydrolase | 2 Water + 2 proton + N2-Succinyl-L-arginine -> Carbon dioxide + 2 Ammonium + N2-Succinyl-L-ornithine | cytosol | 2.6.1.69 | WP_001410089.1 or ECMP0210175_RS09980 | -
Succinylornithine transaminase | 2-Oxoglutarate + N2-Succinyl-L-ornithine -> L-glutamate + N2-Succinyl-L-glutamate 5-semialdehyde | cytosol | 2.6.1.81 | ECMP0210175_RS09995 | -
Succinylglutamic semialdehyde dehydrogenase | Water + Nicotinamide adenine dinucleotide + N2-Succinyl-L-glutamate 5-semialdehyde -> 2 proton + Nicotinamide adenine dinucleotide - reduced + N2-Succinyl-L-glutamate | cytosol | 1.2.1.71 | ECMP0210175_RS09985 | -
Succinylglutamate desuccinylase | Water + N2-Succinyl-L-glutamate -> L-glutamate + Succinate | cytosol | 3.5.1.96 | (ECMP0210175_RS09975 or WP_000368508.1) or (ECMP0210175_RS09975 or WP_000368508.1) | -
Carbamate kinase | ATP + Carbon dioxide + Ammonium -> ADP + Carbamoyl phosphate + 2 proton | cytosol | - | ECMP0210175_RS02245 or WP_000037993.1 or ECMP0210175_RS01295 or WP_001408374.1 or WP_001408511.1 | -
N-acetylornithine carbamoyltransferase | N(2)-acetyl-L-ornithine + Carbamoyl phosphate -> N-Acetyl-L-citrulline + hydrogenphosphate | cytosol | 2.1.3.9 | ECMP0210175_RS16370 or WP_000098614.1 or WP_000087280.1 or ECMP0210175_RS13495 | -
Creatinine iminohydrolase | creatinine + Water + proton <-> N-Methylhydantoin + Ammonium | cytosol | - | WP_001394458.1 or (WP_001176295.1 or ECMP0210175_RS07145) | -
L-Erythro-4-Hydroxyglutamate:2-Oxoglutarate Aminotransferase | 2-Oxoglutarate + erythro-4-hydroxy-L-glutamate(1-) -> 4-hydroxy-2-oxoglutarate(2-) + L-glutamate | cytosol | 2.6.1.1 | ECMP0210175_RS04935 or WP_000462687.1 | -
2-dehydro-3-deoxy-phosphogluconate aldolase | 4-hydroxy-2-oxoglutarate(2-) <-> glyoxylate + Pyruvate | cytosol | 4.1.2.14 | (ECMP0210175_RS10560 and ECMP0210175_RS10560) or ECMP0210175_RS10560 | -
gamma-glutamyl-gamma aminobutyric acid dehydrogenase | gamma-glutamyl-gamma-butyraldehyde + Water + Nicotinamide adenine dinucleotide phosphate <-> gamma-glutamyl-gamma aminobutyric acid + 2 proton + Nicotinamide adenine dinucleotide phosphate - reduced | cytosol | 1.2.1.- | ECMP0210175_RS07275 or (ECMP0210175_RS19265 or WP_001687776.1 or WP_000799956.1) | -
Gamma-glutamyl-gamma aminobutyric acid dehydrogenase, NAD | gamma-glutamyl-gamma-butyraldehyde + Water + Nicotinamide adenine dinucleotide <-> gamma-glutamyl-gamma aminobutyric acid + 2 proton + Nicotinamide adenine dinucleotide - reduced | cytosol | 1.2.1.- | ECMP0210175_RS07275 or (WP_001687776.1 or ECMP0210175_RS19265 or WP_000799956.1) | -
methylthioadenosine nucleosidase | 5-Methylthioadenosine + Water -> 5-Methylthio-D-ribose + Adenine | cytosol | 3.2.2.16 | ECMP0210175_RS01010 and ECMP0210175_RS01010 | -
L-ProlineNADP+ 5-oxidoreductase | Nicotinamide adenine dinucleotide phosphate + L-proline <-> 1-Pyrroline-5-carboxylate + 2 proton + Nicotinamide adenine dinucleotide phosphate - reduced | cytosol | 1.5.1.2 | WP_001295331.1 or ECMP0210175_RS01590 | -
L-ProlineNAD+ 5-Oxidoreductase | Nicotinamide adenine dinucleotide + L-proline -> 1-Pyrroline-5-carboxylate + 2 proton + Nicotinamide adenine dinucleotide - reduced | cytosol | 1.5.1.2, 1.5.99.8 | WP_001295331.1 or ECMP0210175_RS01590 | -
Proline Dehydrogenase | Flavin adenine dinucleotide oxidized + L-proline -> 1-Pyrroline-5-carboxylate + Flavin adenine dinucleotide reduced + proton | cytosol | 1.5.-.-, 1.5.99.8 | ECMP0210175_RS05805 | -
Proline dehydrogenase (trans-4-Hydroxy-L-proline) | trans-4-hydroxy-L-proline + Flavin adenine dinucleotide oxidized <-> L-1-Pyrroline-3-hydroxy-5-carboxylate + Flavin adenine dinucleotide reduced + proton | cytosol | 1.5.99.8 | ECMP0210175_RS05805 | -
Glutathionylspermidine amidase | Glutathionylspermidine + Water -> Reduced glutathione + Spermidine | cytosol | 3.5.1.78 | ECMP0210175_RS17020 | -
Glutathionylspermidine synthetase | ATP + Reduced glutathione + Spermidine -> ADP + Glutathionylspermidine + proton + hydrogenphosphate | cytosol | 6.3.1.8 | WP_001688169.1 or ECMP0210175_RS17020 or WP_001455334.1 | -
Spermidine acetyltransferase | Acetyl-CoA + Spermidine -> N(1)-acetylspermidinium(2+) + Coenzyme A + proton | cytosol | 2.3.1.57 | WP_001138584.1 or ECMP0210175_RS08880 | -
Spermidine acetyltransferase (N8) | Acetyl-CoA + Spermidine -> Coenzyme A + proton + N(8)-acetylspermidinium(2+) | cytosol | 2.3.1.57, 2.6.1.29 | ECMP0210175_RS08880 or WP_001138584.1 | -

Subsystem: Arginine and proline metabolism